Degradation of aromatic compounds - Escherichia coli O111:H- 11128 (EHEC)
KEGG pathway eoi01220
Organism: Escherichia coli O111:H- 11128 (EHEC) (Prokaryotes > Bacteria > Enterobacteria > Escherichia)
Derived from the reference map by orthology, which does not show that the pathway is active here.
Class: Pathway map

Microorganisms are known to be capable of degrading diverse chemical substances including man-made chemicals in the environment that are mostly aromatic compounds. This diagram illustrates combination patterns of reaction modules for biodegradation of aromatic compounds, consisting of three main types of ring dihydroxylation modules, followed by meta- or ortho-cleavage modules, together with an optional preprocessing module for converting methyl group to carboxyl group on the aromatic ring.

Trans-cinnamate degradation, trans-cinnamate => acetyl-CoA (module M00545, complete in this genome):
1) trans-Cinnamate => cis-3-(3-Carboxyethenyl)-3,5-cyclohexadiene-1,2-diol. trans-Cinnamate + Oxygen + NADH + H+ <=> cis-3-(3-Carboxyethenyl)-3,5-cyclohexadiene-1,2-diol + NAD+ (R06783, EC 1.14.12.19). Catalysed by 3-phenylpropionate/trans-cinnamate dioxygenase ferredoxin reductase component: hcaD (ECO111_3266); 3-phenylpropionate/trans-cinnamate dioxygenase subunit alpha: hcaE (ECO111_3262); 3-phenylpropionate/trans-cinnamate dioxygenase subunit beta: hcaF (ECO111_3263); 3-phenylpropionate/trans-cinnamate dioxygenase ferredoxin component: hcaC (ECO111_3264).
2) cis-3-(3-Carboxyethenyl)-3,5-cyclohexadiene-1,2-diol => trans-2,3-Dihydroxycinnamate. cis-3-(3-Carboxyethenyl)-3,5-cyclohexadiene-1,2-diol + NAD+ <=> trans-2,3-Dihydroxycinnamate + NADH + H+ (R06785, EC 1.3.1.87). Catalysed by 2,3-dihydroxy-2,3-dihydrophenylpropionate dehydrogenase: hcaB (ECO111_3265).
3) From the substrate of step 1: trans-Cinnamate => trans-3-Hydroxycinnamate. Reaction R06781. No gene is listed for this step.
4) trans-3-Hydroxycinnamate => trans-2,3-Dihydroxycinnamate. trans-3-Hydroxycinnamate + Oxygen + NADH + H+ <=> trans-2,3-Dihydroxycinnamate + H2O + NAD+ (R06787, EC 1.14.13.127). Catalysed by 3-(3-hydroxy-phenyl)propionate hydroxylase: mhpA (ECO111_0383).
5) trans-2,3-Dihydroxycinnamate => 2-Hydroxy-6-ketononatrienedioate. trans-2,3-Dihydroxycinnamate + Oxygen <=> 2-Hydroxy-6-ketononatrienedioate (R06788, EC 1.13.11.16). Catalysed by 2,3-dihydroxyphenylpropionate 1,2-dioxygenase: mhpB (ECO111_0384).
6) 2-Hydroxy-6-ketononatrienedioate => 2-Hydroxy-2,4-pentadienoate. 2-Hydroxy-6-ketononatrienedioate + H2O <=> 2-Hydroxy-2,4-pentadienoate + Fumarate (R06789, EC 3.7.1.14). Catalysed by 2-hydroxy-6-oxonona-2,4-dienedioate hydrolase: mhpC (ECO111_0385).
7) 2-Hydroxy-2,4-pentadienoate => 4-Hydroxy-2-oxopentanoate. 2-Hydroxy-2,4-pentadienoate + H2O <=> 4-Hydroxy-2-oxopentanoate (R02601, EC 4.2.1.80). Catalysed by 2-keto-4-pentenoate hydratase: mhpD (ECO111_0386).
8) 4-Hydroxy-2-oxopentanoate => Acetaldehyde. Acetaldehyde + Pyruvate <=> 4-Hydroxy-2-oxopentanoate (R00750, EC 4.1.3.39). Catalysed by 4-hydroxy 2-oxovalerate aldolase: mhpE (ECO111_0388).
9) Acetaldehyde => Acetyl-CoA. Acetaldehyde + CoA + NAD+ <=> Acetyl-CoA + NADH + H+ (R00228, EC 1.2.1.10). Catalysed by acetaldehyde dehydrogenase / alcohol dehydrogenase: adhE (ECO111_1568); acetaldehyde dehydrogenase: mhpF (ECO111_0387).

Homoprotocatechuate degradation, homoprotocatechuate => 2-oxohept-3-enedioate (module M00533, complete in this genome):
1) 3,4-Dihydroxyphenylacetate => 2-Hydroxy-5-carboxymethylmuconate semialdehyde. 3,4-Dihydroxyphenylacetate + Oxygen <=> 2-Hydroxy-5-carboxymethylmuconate semialdehyde (R03303, EC 1.13.11.15). Catalysed by 3,4-dihydroxyphenylacetate 2,3-dioxygenase: hpaD (ECO111_5212).
2) 2-Hydroxy-5-carboxymethylmuconate semialdehyde => 5-Carboxymethyl-2-hydroxymuconate. 2-Hydroxy-5-carboxymethylmuconate semialdehyde + NAD+ + H2O <=> 5-Carboxymethyl-2-hydroxymuconate + NADH + H+ (R04418, EC 1.2.1.60). Catalysed by 5-carboxymethyl-2-hydroxymuconic-semialdehyde dehydrogenase: hpaE (ECO111_5213).
3) 5-Carboxymethyl-2-hydroxymuconate <=> 5-Carboxy-2-oxohept-3-enedioate (R04379, EC 5.3.3.10). Catalysed by 5-carboxymethyl-2-hydroxymuconate isomerase: hpaF (ECO111_5211).
4) 5-Carboxy-2-oxohept-3-enedioate => 2-Hydroxyhepta-2,4-dienedioate. 5-Carboxy-2-oxohept-3-enedioate <=> 2-Hydroxyhepta-2,4-dienedioate + CO2 (R04380, EC 4.1.1.68). Catalysed by 5-oxopent-3-ene-1,2,5-tricarboxylate decarboxylase / 2-hydroxyhepta-2,4-diene-1,7-dioate isomerase: hpcE (ECO111_5214).
5) 2-Hydroxyhepta-2,4-dienedioate => 2-Oxohept-3-enedioate. 2-Oxohept-3-enedioate <=> 2-Hydroxyhepta-2,4-dienedioate (R04134, EC 5.3.3.-). Catalysed by 5-oxopent-3-ene-1,2,5-tricarboxylate decarboxylase / 2-hydroxyhepta-2,4-diene-1,7-dioate isomerase: hpcE.

Further reactions:
2-Hydroxymuconate <=> gamma-Oxalocrotonate (R03966, EC 5.3.2.6). Catalysed by 4-oxalocrotonate tautomerase: pptA (ECO111_1852).
2-Hydroxy-5-methyl-cis,cis-muconate <=> 2-Oxo-5-methyl-cis-muconate (R05389, EC 5.3.2.6). Catalysed by 4-oxalocrotonate tautomerase: pptA.
Succinate + 2-Hydroxy-2,4-pentadienoate => 2-Hydroxy-6-oxonona-2,4-diene-1,9-dioate. 2-Hydroxy-2,4-pentadienoate + Succinate <=> 2-Hydroxy-6-oxonona-2,4-diene-1,9-dioate + H2O (R02603, EC 3.7.1.14). Catalysed by 2-hydroxy-6-oxonona-2,4-dienedioate hydrolase: mhpC.
Phenol => 4-Hydroxybenzoate. 4-Hydroxybenzoate <=> Phenol + CO2 (R01238, EC 4.1.1.61). Catalysed by vanillate/4-hydroxybenzoate decarboxylase subunit C: ECO111_3462; flavin prenyltransferase: ubiX (ECO111_3059), ECO111_3463; vanillate/4-hydroxybenzoate decarboxylase subunit D: ECO111_3461.
4-Hydroxyphenylacetate => 3,4-Dihydroxyphenylacetate. 4-Hydroxyphenylacetate + Oxygen + NADH + H+ <=> 3,4-Dihydroxyphenylacetate + NAD+ + H2O (R02698, EC 1.14.14.9). Catalysed by 4-hydroxyphenylacetate 3-monooxygenase: hpaB (ECO111_5206); flavin reductase (NADH): hpaC (ECO111_5205).
3-(3-Hydroxyphenyl)propanoic acid => 3-(2,3-Dihydroxyphenyl)propanoate. 3-(3-Hydroxyphenyl)propanoic acid + Oxygen + NADH + H+ <=> 3-(2,3-Dihydroxyphenyl)propanoate + H2O + NAD+ (R06786, EC 1.14.13.127). Catalysed by 3-(3-hydroxy-phenyl)propionate hydroxylase: mhpA.
3-(2,3-Dihydroxyphenyl)propanoate => 2-Hydroxy-6-oxonona-2,4-diene-1,9-dioate. 3-(2,3-Dihydroxyphenyl)propanoate + Oxygen <=> 2-Hydroxy-6-oxonona-2,4-diene-1,9-dioate (R04376, EC 1.13.11.16). Catalysed by 2,3-dihydroxyphenylpropionate 1,2-dioxygenase: mhpB.
Phenylpropanoate => cis-3-(Carboxy-ethyl)-3,5-cyclo-hexadiene-1,2-diol. Phenylpropanoate + Oxygen + NADH + H+ <=> cis-3-(Carboxy-ethyl)-3,5-cyclo-hexadiene-1,2-diol + NAD+ (R06782, EC 1.14.12.19). Catalysed by 3-phenylpropionate/trans-cinnamate dioxygenase ferredoxin reductase component: hcaD; 3-phenylpropionate/trans-cinnamate dioxygenase subunit alpha: hcaE; 3-phenylpropionate/trans-cinnamate dioxygenase subunit beta: hcaF; 3-phenylpropionate/trans-cinnamate dioxygenase ferredoxin component: hcaC.
cis-3-(Carboxy-ethyl)-3,5-cyclo-hexadiene-1,2-diol => 3-(2,3-Dihydroxyphenyl)propanoate. cis-3-(Carboxy-ethyl)-3,5-cyclo-hexadiene-1,2-diol + NAD+ <=> 3-(2,3-Dihydroxyphenyl)propanoate + NADH + H+ (R06784, EC 1.3.1.87). Catalysed by 2,3-dihydroxy-2,3-dihydrophenylpropionate dehydrogenase: hcaB.
1-Hydroxymethylnaphthalene => 1-Naphthaldehyde. 1-Hydroxymethylnaphthalene + NAD+ <=> 1-Naphthaldehyde + NADH + H+ (R06917, EC 1.1.1.1). Catalysed by alcohol dehydrogenase: ECO111_4725; S-(hydroxymethyl)glutathione dehydrogenase / alcohol dehydrogenase: frmA (ECO111_0392); acetaldehyde dehydrogenase / alcohol dehydrogenase: adhE; alcohol dehydrogenase, propanol-preferring: adhP (ECO111_1868); alcohol dehydrogenase: yiaY (ECO111_4409), ECO111_4725.
(2-Naphthyl)methanol => 2-Naphthaldehyde. (2-Naphthyl)methanol + NAD+ <=> 2-Naphthaldehyde + NADH + H+ (R06927, EC 1.1.1.1). Catalysed by alcohol dehydrogenase: ECO111_4725; S-(hydroxymethyl)glutathione dehydrogenase / alcohol dehydrogenase: frmA; acetaldehyde dehydrogenase / alcohol dehydrogenase: adhE; alcohol dehydrogenase, propanol-preferring: adhP; alcohol dehydrogenase: yiaY, ECO111_4725.

Modules complete in this genome:
Homoprotocatechuate degradation, homoprotocatechuate => 2-oxohept-3-enedioate (M00533)
Trans-cinnamate degradation, trans-cinnamate => acetyl-CoA (M00545)
